One subsystem of Saccharomyces_cerevisiae_(baker's_yeast)_SEED_model (yw595/SEED), a genome-scale metabolic model of Saccharomyces cerevisiae: 3 reactions.
The model file names no subsystems; reactions are grouped by the subsystem or pathway that their identifiers have in BiGG, VMH, KEGG or MetaCyc, so a group may be only a fragment of its pathway.

- O2 + Homogentisate → H+ + 4-Maleylacetoacetate in the cytosol. Homogentisate:oxygen 1,2-oxidoreductase (decyclizing) (EC 1.13.11.5), encoded by unknown gene.
- 4-Maleylacetoacetate ⇌ Fumarylacetoacetate in the cytosol. 4-Maleylacetoacetate cis-trans-isomerase (EC 5.2.1.2), encoded by unknown gene.
- H2O + Fumarylacetoacetate → H+ + Fumarate + Acetoacetate in the cytosol. 4-Fumarylacetoacetate fumarylhydrola (EC 3.7.1.2), encoded by unknown gene.

Subsystem: Tyrosine metabolism